One subsystem of AGORA2 Escherichia coli KTE119, a genome-scale metabolic model of Escherichia coli KTE119, version 2.01: 9 reactions and 10 genes.

1. Ferrochelatase, Cytosol
   Fe2+ + Protoporphyrin => 2 proton + Protoheme  (cytosol)
   Genes: A1Y7_RS19485

2. Heme O synthase, EC 2.5.1.-
   Farnesyl diphosphate + Water + Protoheme => Heme O + Diphosphate  (cytosol)
   Genes: A1Y7_RS19715

3. glutamate-1-semialdehyde aminotransferase, EC 5.4.3.8
   L-Glutamate 1-semialdehyde <=> 5-Amino-4-oxopentanoate  (cytosol)
   Genes: A1Y7_RS21530

4. Porphobilinogen Synthase, EC 4.2.1.24
   2 5-Amino-4-oxopentanoate => 2 Water + proton + Porphobilinogen  (cytosol)
   Genes: A1Y7_RS19980

5. Hydroxymethylbilane Synthase, EC 2.5.1.61, 4.3.1.8
   Water + 4 Porphobilinogen => Hydroxymethylbilane + 4 Ammonium  (cytosol)
   Genes: A1Y7_RS02525

6. Uroporphyrinogen-Iii Synthase, EC 4.2.1.75
   Hydroxymethylbilane => Water + Uroporphyrinogen III  (cytosol)
   Genes: A1Y7_RS02530 or (A1Y7_RS20145 or WP_001275861.1)

7. Uroporphyrinogen Decarboxylase (Uroporphyrinogen Iii), EC 4.1.1.37
   4 proton + Uroporphyrinogen III => 4 Carbon dioxide + Coproporphyrinogen III  (cytosol)
   Genes: A1Y7_RS01610

8. Coproporphyrinogen Oxidase (O2 Required), EC 1.3.3.3
   Coproporphyrinogen III + 2 proton + O2 => 2 Carbon dioxide + 2 Water + Protoporphyrinogen IX  (cytosol)
   Genes: A1Y7_RS09165

9. uroporphyrinogen decarboxylase (uroporphyrinogen I), EC 4.1.1.37
   UroporphyrinogenI + 4 proton => 4 Carbon dioxide + Coproporphyrinogen I  (cytosol)
   Genes: A1Y7_RS01610

Subsystem: Heme synthesis